One subsystem of . (ModelSEED/MicrobiomeNotebooks), a genome-scale metabolic model of Eshraghiella crossota DSM 2876: 7 reactions and 6 genes.
The model file names no subsystems; reactions are grouped by the subsystem or pathway that their identifiers have in BiGG, VMH, KEGG or MetaCyc, so a group may be only a fragment of its pathway.

- ATP + Propionyl-CoA + H2CO3 => ADP + Phosphate + H+ + D-methylmalonyl-CoA in the cytosol. Propanoyl-CoA:carbon-dioxide ligase (ADP-forming) (EC 6.4.1.3), encoded by HIHCLH_01080 or HIHCLH_07155.
- 2-Oxoglutarate + L-Isoleucine <=> L-Glutamate + 3MOP in the cytosol. L-Isoleucine:2-oxoglutarate aminotransferase (EC 2.6.1.42), encoded by HIHCLH_04125 or HIHCLH_08700.
- 2-Oxoglutarate + L-Valine <=> L-Glutamate + 3-Methyl-2-oxobutanoate in the cytosol. L-Valine:2-oxoglutarate aminotransferase (EC 2.6.1.42, 2.6.1.6), encoded by HIHCLH_04125 or HIHCLH_08700.
- 2-Oxoglutarate + L-Leucine <=> L-Glutamate + 4MOP in the cytosol. L-Leucine:2-oxoglutarate aminotransferase (EC 2.6.1.42, 2.6.1.6, 2.6.1.67), encoded by HIHCLH_04125 or HIHCLH_08700.
- H2O + Methacrylyl-CoA <=> (S)-3-Hydroxyisobutyryl-CoA in the cytosol. (S)-3-Hydroxyisobutyryl-CoA hydro-lyase (EC 4.2.1.17), encoded by HIHCLH_07725.
- 2-methyl-3-hydroxy-butyryl-CoA <=> H2O + Tiglyl-CoA in the cytosol. (2S,3S)-3-Hydroxy-2-methylbutanoyl-CoA hydro-liase (EC 4.2.1.17), encoded by HIHCLH_07725.
- Acetyl-CoA + Propionyl-CoA <=> CoA + 2-Methylacetoacetyl-CoA in the cytosol. acetyl-CoA:propanoyl-CoA 2-C-acetyltransferase (EC 2.3.1.16, 2.3.1.9), encoded by HIHCLH_07730.

Genes: HIHCLH_01080, HIHCLH_07155, HIHCLH_04125, HIHCLH_08700, HIHCLH_07725, HIHCLH_07730

Subsystem: Valine, leucine and isoleucine degradation